Cardiolipin Biosynthesis CL(18:2(9Z,11Z)/18:2(9Z,12Z)/18:2(9Z,11Z)/18:2(9Z,11Z)) (PW299787)

Organism: Mus musculus
Category: Metabolic
Propagated by homology from PW218268

Summary:
Cardiolipin (CL) is an important component of the inner mitochondrial membrane where it constitutes about 20% of the total lipid composition. It is essential for the optimal function of numerous enzymes that are involved in mitochondrial energy metabolism (Wikipedia). Cardiolipin biosynthesis occurs mainly in the mitochondria, but there also exists an alternative synthesis route for CDP-diacylglycerol that takes place in the endoplasmic reticulum. This second route may supplement this pathway. All membrane-localized enzymes are coloured dark green in the image. First, dihydroxyacetone phosphate (or glycerone phosphate) from glycolysis is used by the cytosolic enzyme glycerol-3-phosphate dehydrogenase [NAD(+)] to synthesize sn-glycerol 3-phosphate. Second, the mitochondrial outer membrane enzyme glycerol-3-phosphate acyltransferase esterifies an acyl-group to the sn-1 position of sn-glycerol 3-phosphate to form 1-acyl-sn-glycerol 3-phosphate (lysophosphatidic acid or LPA). Third, the enzyme 1-acyl-sn-glycerol-3-phosphate acyltransferase converts LPA into phosphatidic acid (PA or 1,2-diacyl-sn-glycerol 3-phosphate) by esterifying an acyl-group to the sn-2 position of the glycerol backbone. PA is then transferred to the inner mitochondrial membrane to continue cardiolipin synthesis. Fourth, magnesium-dependent phosphatidate cytidylyltransferase catalyzes the conversion of PA into CDP-diacylglycerol. Fifth, CDP-diacylglycerol--glycerol-3-phosphate 3-phosphatidyltransferase synthesizes phosphatidylglycerophosphate (PGP). Sixth, phosphatidylglycerophosphatase and protein-tyrosine phosphatase dephosphorylates PGP to form phosphatidylglycerol (PG). Last, cardiolipin synthase catalyzes the synthesis of cardiolipin by transferring a phosphatidyl group from a second CDP-diacylglycerol to PG. It requires a divalent metal cation cofactor.